CP061335 (sDiegoMart/coralme): Cell Envelope Biosynthesis
Organism: an organism or community that the file does not name
97 reactions and 38 genes.
The model file names no subsystems; reactions are grouped by the subsystem or pathway that their identifiers have in BiGG, VMH, KEGG or MetaCyc, so a group may be only a fragment of its pathway.

- H+ + Nicotinamide adenine dinucleotide phosphate - reduced + Acetoacetyl-ACP <-> Nicotinamide adenine dinucleotide phosphate + (3R)-3-Hydroxyacyl-[acyl-carrier protein] in the cytosol. 3-oxoacyl-[acyl-carrier-protein] reductase (n-C4:0) (EC 1.1.1.100), encoded by G_PA14_25660.
- (3R)-3-Hydroxyacyl-[acyl-carrier protein] -> H2O + But-2-enoyl-[acyl-carrier protein] in the cytosol. 3-hydroxyacyl-[acyl-carrier-protein] dehydratase (n-C4:0) (EC 4.2.1.58, 4.2.1.59), encoded by G_PA14_17190.
- H+ + Malonyl-[acyl-carrier protein] + Cis-dodec-5-enoyl-[acyl-carrier protein] (n-C12:1) -> CO2 + Acyl carrier protein + 3-oxo-cis-myristol-7-eoyl-[acyl-carrier protein] in the cytosol. 3-oxoacyl-[acyl-carrier-protein] synthase (n-C14:1) (EC 2.3.1.41), encoded by G_PA14_43690.
- H+ + Nicotinamide adenine dinucleotide phosphate - reduced + 3-oxo-cis-myristol-7-eoyl-[acyl-carrier protein] -> Nicotinamide adenine dinucleotide phosphate + (R)-3-hydroxy-cis-myristol-7-eoyl-[acyl-carrier protein] in the cytosol. 3-oxoacyl-[acyl-carrier-protein] reductase (n-C14:1) (EC 1.1.1.100), encoded by G_PA14_25660.
- (R)-3-hydroxy-cis-myristol-7-eoyl-[acyl-carrier protein] -> H2O + Trans-3-cis-7-myristoleoyl-[acyl-carrier protein] in the cytosol. 3-hydroxyacyl-[acyl-carrier-protein] dehydratase (n-C14:1) (EC 4.2.1.61, 4.2.1.59), encoded by G_PA14_17190.
- ATP + Tetradecanoate (n-C14:0) + Acyl carrier protein -> AMP + Diphosphate + Myristoyl-ACP (n-C14:0ACP) in the cytosol. Acyl-[acyl-carrier-protein] synthetase (n-C14:0) (EC 6.2.1.20), encoded by G_PA14_25670.
- H+ + Malonyl-[acyl-carrier protein] + Myristoyl-ACP (n-C14:0ACP) -> CO2 + Acyl carrier protein + 3-Oxohexadecanoyl-[acyl-carrier protein] in the cytosol. 3-oxoacyl-[acyl-carrier-protein] synthase (n-C16:0) (EC 2.3.1.86, 2.3.1.179, 2.3.1.41), encoded by G_PA14_25690 or G_PA14_43690.
- H+ + Nicotinamide adenine dinucleotide phosphate - reduced + 3-Oxohexadecanoyl-[acyl-carrier protein] <-> Nicotinamide adenine dinucleotide phosphate + R-3-hydroxypalmitoyl-[acyl-carrier protein] in the cytosol. 3-oxoacyl-[acyl-carrier-protein] reductase (n-C16:0) (EC 1.1.1.100, 2.3.1.-, 2.3.1.85, 2.3.1.86), encoded by G_PA14_25660.
- R-3-hydroxypalmitoyl-[acyl-carrier protein] -> H2O + Trans-Hexadec-2-enoyl-[acyl-carrier protein] in the cytosol. 3-hydroxyacyl-[acyl-carrier-protein] dehydratase (n-C16:0) (EC 2.3.1.-, 2.3.1.85, 2.3.1.86, 4.2.1.59, 4.2.1.61), encoded by G_PA14_17190.
- ATP + Tetradecenoate (n-C14:1) + Acyl carrier protein -> AMP + Diphosphate + Cis-tetradec-7-enoyl-[acyl-carrier protein] (n-C14:1) in the cytosol. Acyl-[acyl-carrier-protein] synthetase  (n-C14:1) (EC 6.2.1.20), encoded by G_PA14_25670.
- H+ + Malonyl-[acyl-carrier protein] + Cis-tetradec-7-enoyl-[acyl-carrier protein] (n-C14:1) -> CO2 + Acyl carrier protein + 3-oxo-cis-palm-9-eoyl-[acyl-carrier protein] in the cytosol. 3-oxoacyl-[acyl-carrier-protein] synthase (n-C16:1) (EC 2.3.1.41), encoded by G_PA14_43690.
- H+ + Nicotinamide adenine dinucleotide phosphate - reduced + 3-oxo-cis-palm-9-eoyl-[acyl-carrier protein] -> Nicotinamide adenine dinucleotide phosphate + (R)-3-hydroxy-cis-palm-9-eoyl-[acyl-carrier protein] in the cytosol. 3-oxoacyl-[acyl-carrier-protein] reductase (n-C16:1) (EC 1.1.1.100), encoded by G_PA14_25660.
- (R)-3-hydroxy-cis-palm-9-eoyl-[acyl-carrier protein] -> H2O + Trans-3-cis-9-palmitoleoyl-[acyl-carrier protein] in the cytosol. 3-hydroxyacyl-[acyl-carrier-protein] dehydratase (n-C16:1) (EC 4.2.1.61, 4.2.1.59), encoded by G_PA14_17190.
- ATP + Hexadecanoate (n-C16:0) + Acyl carrier protein -> AMP + Diphosphate + Palmitoyl-ACP (n-C16:0ACP) in the cytosol. Acyl-[acyl-carrier-protein] synthetase  (n-C16:0) (EC 6.2.1.20), encoded by G_PA14_25670.
- H+ + Malonyl-[acyl-carrier protein] + Palmitoyl-ACP (n-C16:0ACP) -> CO2 + Acyl carrier protein + 3-Oxooctadecanoyl-[acyl-carrier protein] in the cytosol. 3-oxoacyl-[acyl-carrier-protein] synthase (n-C18:0) (EC 2.3.1.41), encoded by G_PA14_43690.
- H+ + Nicotinamide adenine dinucleotide phosphate - reduced + 3-Oxooctadecanoyl-[acyl-carrier protein] <-> Nicotinamide adenine dinucleotide phosphate + (R)-3-Hydroxyoctadecanoyl-[acyl-carrier protein] in the cytosol. 3-oxoacyl-[acyl-carrier-protein] reductase (n-C18:0) (EC 1.1.1.100), encoded by G_PA14_25660.
- (R)-3-Hydroxyoctadecanoyl-[acyl-carrier protein] -> H2O + Trans-octadec-2-enoyl-[acyl-carrier protein] in the cytosol. 3-hydroxyacyl-[acyl-carrier-protein] dehydratase (n-C18:0) (EC 2.3.1.-, 4.2.1.-, 4.2.1.61, 4.2.1.59), encoded by G_PA14_17190.
- ATP + Hexadecenoate (n-C16:1) + Acyl carrier protein -> AMP + Diphosphate + Cis-hexadec-9-enoyl-[acyl-carrier protein] (n-C16:1) in the cytosol. Acyl-[acyl-carrier-protein] synthetase  (n-C16:1), encoded by G_PA14_25670.
- H+ + Malonyl-[acyl-carrier protein] + Cis-hexadec-9-enoyl-[acyl-carrier protein] (n-C16:1) -> CO2 + Acyl carrier protein + 3-oxo-cis-vacc-11-enoyl-[acyl-carrier protein] in the cytosol. 3-oxoacyl-[acyl-carrier-protein] synthase (n-C18:1) (EC 2.3.1.179, 2.3.1.41), encoded by G_PA14_43690.
- H+ + Nicotinamide adenine dinucleotide phosphate - reduced + 3-oxo-cis-vacc-11-enoyl-[acyl-carrier protein] -> Nicotinamide adenine dinucleotide phosphate + (R)-3-hydroxy-cis-vacc-11-enoyl-[acyl-carrier protein] in the cytosol. 3-oxoacyl-[acyl-carrier-protein] reductase (n-C18:1) (EC 1.1.1.100), encoded by G_PA14_25660.
- (R)-3-hydroxy-cis-vacc-11-enoyl-[acyl-carrier protein] -> H2O + Trans-3-cis-11-vacceoyl-[acyl-carrier protein] in the cytosol. 3-hydroxyacyl-[acyl-carrier-protein] dehydratase (n-C18:1) (EC 4.2.1.61, 4.2.1.59), encoded by G_PA14_17190.
- ATP + Octadecenoate (n-C18:1) + Acyl carrier protein -> AMP + Diphosphate + Cis-octadec-11-enoyl-[acyl-carrier protein] (n-C18:1) in the cytosol. Acyl-[acyl-carrier-protein] synthetase  (n-C18:1), encoded by G_PA14_25670.
- ATP + Octadecanoate (n-C18:0) + Acyl carrier protein -> AMP + Diphosphate + Octadecanoyl-ACP (n-C18:0ACP) in the cytosol. Acyl-[acyl-carrier-protein] synthetase  (n-C18:0) (EC 6.2.1.20), encoded by G_PA14_25670.
- ATP + Dodecanoate (n-C12:0) + Acyl carrier protein -> AMP + Diphosphate + Dodecanoyl-ACP (n-C12:0ACP) in the cytosol. Acyl-[acyl-carrier-protein] synthetase  (n-C12:0) (EC 6.2.1.), encoded by G_PA14_25670.
- H+ + Malonyl-[acyl-carrier protein] + Dodecanoyl-ACP (n-C12:0ACP) -> CO2 + Acyl carrier protein + 3-Oxotetradecanoyl-[acyl-carrier protein] in the cytosol. 3-oxoacyl-[acyl-carrier-protein] synthase (n-C14:0) (EC 2.3.1.86, 2.3.1.179, 2.3.1.41), encoded by G_PA14_25690 or G_PA14_43690.
- H+ + Nicotinamide adenine dinucleotide phosphate - reduced + 3-Oxotetradecanoyl-[acyl-carrier protein] <-> Nicotinamide adenine dinucleotide phosphate + (R)-3-Hydroxytetradecanoyl-[acyl-carrier protein] in the cytosol. 3-oxoacyl-[acyl-carrier-protein] reductase (n-C14:0) (EC 1.1.1.100, 2.3.1.-, 2.3.1.85, 2.3.1.86), encoded by G_PA14_25660.
- (R)-3-Hydroxytetradecanoyl-[acyl-carrier protein] -> H2O + Trans-Tetradec-2-enoyl-[acyl-carrier protein] in the cytosol. 3-hydroxyacyl-[acyl-carrier-protein] dehydratase (n-C14:0) (EC 2.3.1.-, 2.3.1.85, 2.3.1.86, 4.2.1.59, 4.2.1.61), encoded by G_PA14_17190.
- ATP + Acyl carrier protein + Decanoate (n-C10:0) -> AMP + Diphosphate + Decanoyl-ACP (n-C10:0ACP) in the cytosol. Acyl-[acyl-carrier-protein] synthetase  (n-C10:0) (EC 6.2.1.20), encoded by G_PA14_25670.
- H+ + Malonyl-[acyl-carrier protein] + Decanoyl-ACP (n-C10:0ACP) -> CO2 + Acyl carrier protein + 3-Oxododecanoyl-[acyl-carrier protein] in the cytosol. 3-oxoacyl-[acyl-carrier-protein] synthase (n-C12:0) (EC 2.3.1.86, 2.3.1.179, 2.3.1.41), encoded by G_PA14_25690 or G_PA14_43690.
- H+ + Nicotinamide adenine dinucleotide phosphate - reduced + 3-Oxododecanoyl-[acyl-carrier protein] <-> Nicotinamide adenine dinucleotide phosphate + (R)-3-Hydroxydodecanoyl-[acyl-carrier protein] in the cytosol. 3-oxoacyl-[acyl-carrier-protein] reductase (n-C12:0) (EC 1.1.1.100, 2.3.1.-, 2.3.1.85, 2.3.1.86), encoded by G_PA14_25660.
- (R)-3-Hydroxydodecanoyl-[acyl-carrier protein] -> H2O + Trans-Dodec-2-enoyl-[acyl-carrier protein] in the cytosol. 3-hydroxyacyl-[acyl-carrier-protein] dehydratase (n-C12:0) (EC 2.3.1.-, 2.3.1.85, 2.3.1.86, 4.2.1.58, 4.2.1.59, 4.2.1.60, 4.2.1.61), encoded by G_PA14_17190.
- ATP + Acyl carrier protein + Octanoate (n-C8:0) -> AMP + Diphosphate + Octanoyl-ACP (n-C8:0ACP) in the cytosol. Acyl-[acyl-carrier-protein] synthetase  (n-C8:0) (EC 6.2.1.), encoded by G_PA14_25670.
- H+ + Malonyl-[acyl-carrier protein] + Octanoyl-ACP (n-C8:0ACP) -> CO2 + Acyl carrier protein + 3-Oxodecanoyl-[acyl-carrier protein] in the cytosol. 3-oxoacyl-[acyl-carrier-protein] synthase (n-C10:0) (EC 2.3.1.86, 2.3.1.179, 2.3.1.41), encoded by G_PA14_25690 or G_PA14_43690.
- H+ + Nicotinamide adenine dinucleotide phosphate - reduced + 3-Oxodecanoyl-[acyl-carrier protein] <-> Nicotinamide adenine dinucleotide phosphate + (R)-3-Hydroxydecanoyl-[acyl-carrier protein] in the cytosol. 3-oxoacyl-[acyl-carrier-protein] reductase (n-C10:0) (EC 1.1.1.100, 2.3.1.-, 2.3.1.85, 2.3.1.86), encoded by G_PA14_25660.
- (R)-3-Hydroxydecanoyl-[acyl-carrier protein] -> H2O + Trans-Dec-2-enoyl-[acyl-carrier protein] in the cytosol. 3-hydroxyacyl-[acyl-carrier-protein] dehydratase (n-C10:0) (EC 2.3.1.-, 2.3.1.85, 2.3.1.86, 4.2.1.58, 4.2.1.59, 4.2.1.60, 4.2.1.61), encoded by G_PA14_17190.
- Trans-Dec-2-enoyl-[acyl-carrier protein] <-> Cis-dec-3-enoyl-[acyl-carrier protein] (n-C10:1) in the cytosol. Trans-2-decenoyl-ACP isomerase (EC 4.2.1.59, 5.3.3.14), encoded by G_PA14_43680.
- H+ + Malonyl-[acyl-carrier protein] + Cis-dec-3-enoyl-[acyl-carrier protein] (n-C10:1) -> CO2 + Acyl carrier protein + 3-oxo-cis-dodec-5-enoyl-[acyl-carrier protein] in the cytosol. 3-oxoacyl-[acyl-carrier-protein] synthase (n-C12:1) (EC 2.3.1.41), encoded by G_PA14_43690.
- H+ + Nicotinamide adenine dinucleotide phosphate - reduced + 3-oxo-cis-dodec-5-enoyl-[acyl-carrier protein] -> Nicotinamide adenine dinucleotide phosphate + (R)-3-hydroxy-cis-dodec-5-enoyl-[acyl-carrier protein] in the cytosol. 3-oxoacyl-[acyl-carrier-protein] reductase (n-C12:1) (EC 1.1.1.100), encoded by G_PA14_25660.
- (R)-3-hydroxy-cis-dodec-5-enoyl-[acyl-carrier protein] -> H2O + Trans-3-cis-5-dodecenoyl-[acyl-carrier protein] in the cytosol. 3-hydroxyacyl-[acyl-carrier-protein] dehydratase (n-C12:1) (EC 4.2.1.61, 4.2.1.59), encoded by G_PA14_17190.
- H2O + Octanoyl-ACP (n-C8:0ACP) -> H+ + Acyl carrier protein + Octanoate (n-C8:0) in the cytosol. Fatty-acyl-ACP hydrolase (EC 3.1.2.21), encoded by G_PA14_56600.
- H2O + Decanoyl-ACP (n-C10:0ACP) -> H+ + Acyl carrier protein + Decanoate (n-C10:0) in the cytosol. Fatty-acyl-ACP hydrolase (EC 3.1.2.21), encoded by G_PA14_56600.
- H2O + Dodecanoyl-ACP (n-C12:0ACP) -> H+ + Dodecanoate (n-C12:0) + Acyl carrier protein in the cytosol. Fatty-acyl-ACP hydrolase (EC 3.1.2.21), encoded by G_PA14_56600.
- H2O + Cis-hexadec-9-enoyl-[acyl-carrier protein] (n-C16:1) -> H+ + Hexadecenoate (n-C16:1) + Acyl carrier protein in the cytosol. Fatty-acyl-ACP hydrolase (EC 3.1.2.14), encoded by G_PA14_56600.
- H2O + Palmitoyl-ACP (n-C16:0ACP) -> H+ + Hexadecanoate (n-C16:0) + Acyl carrier protein in the cytosol. Fatty-acyl-ACP hydrolase (EC 3.1.2.14), encoded by G_PA14_56600.
- H2O + Cis-tetradec-7-enoyl-[acyl-carrier protein] (n-C14:1) -> H+ + Tetradecenoate (n-C14:1) + Acyl carrier protein in the cytosol. Fatty-acyl-ACP hydrolase (EC 3.1.2.14), encoded by G_PA14_56600.
- H2O + Myristoyl-ACP (n-C14:0ACP) -> H+ + Tetradecanoate (n-C14:0) + Acyl carrier protein in the cytosol. Fatty-acyl-ACP hydrolase (EC 3.1.2.14), encoded by G_PA14_56600.
- H+ + Malonyl-[acyl-carrier protein] + Butyryl-ACP (n-C4:0ACP) -> CO2 + Acyl carrier protein + 3-Oxohexanoyl-[acyl-carrier protein] in the cytosol. 3-oxoacyl-[acyl-carrier-protein] synthase (n-C6:0) (EC 2.3.1.86, 2.3.1.179, 2.3.1.41), encoded by G_PA14_25690 or G_PA14_43690.
- H+ + Nicotinamide adenine dinucleotide phosphate - reduced + 3-Oxohexanoyl-[acyl-carrier protein] <-> Nicotinamide adenine dinucleotide phosphate + (R)-3-Hydroxyhexanoyl-[acyl-carrier protein] in the cytosol. 3-oxoacyl-[acyl-carrier-protein] reductase (n-C6:0) (EC 1.1.1.100, 2.3.1.-, 2.3.1.85, 2.3.1.86), encoded by G_PA14_25660.
- (R)-3-Hydroxyhexanoyl-[acyl-carrier protein] -> H2O + Trans-Hex-2-enoyl-[acyl-carrier protein] in the cytosol. 3-hydroxyacyl-[acyl-carrier-protein] dehydratase (n-C6:0) (EC 2.3.1.-, 2.3.1.85, 2.3.1.86, 4.2.1.58, 4.2.1.59), encoded by G_PA14_17190.
- H+ + Malonyl-[acyl-carrier protein] + Hexanoyl-ACP (n-C6:0ACP) -> CO2 + Acyl carrier protein + 3-Oxooctanoyl-[acyl-carrier protein] in the cytosol. 3-oxoacyl-[acyl-carrier-protein] synthase (n-C8:0) (EC 2.3.1.86, 2.3.1.179, 2.3.1.41), encoded by G_PA14_25690 or G_PA14_43690.
- H+ + Nicotinamide adenine dinucleotide phosphate - reduced + 3-Oxooctanoyl-[acyl-carrier protein] <-> Nicotinamide adenine dinucleotide phosphate + (R)-3-Hydroxyoctanoyl-[acyl-carrier protein] in the cytosol. 3-oxoacyl-[acyl-carrier-protein] reductase (n-C8:0) (EC 1.1.1.100, 2.3.1.-, 2.3.1.85, 2.3.1.86), encoded by G_PA14_25660.
- (R)-3-Hydroxyoctanoyl-[acyl-carrier protein] -> H2O + Trans-Oct-2-enoyl-[acyl-carrier protein] in the cytosol. 3-hydroxyacyl-[acyl-carrier-protein] dehydratase (n-C8:0) (EC 2.3.1.-, 2.3.1.85, 2.3.1.86, 4.2.1.58, 4.2.1.59, 4.2.1.61), encoded by G_PA14_17190.
- ATP + 2 D-Alanine <-> ADP + Phosphate + H+ + D-Alanyl-D-alanine in the cytosol. D-alanine-D-alanine ligase (reversible) (EC 6.3.2.4), encoded by G_PA14_57320.
- ATP + D-Alanyl-D-alanine + UDP-N-acetylmuramoyl-L-alanyl-D-gamma-glutamyl-meso-2,6-diaminopimelate -> ADP + Phosphate + H+ + UDP-N-acetylmuramoyl-L-alanyl-D-glutamyl-meso-2,6-diaminopimeloyl-D-alanyl-D-alanine in the cytosol. UDP-N-acetylmuramoyl-L-alanyl-D-glutamyl-meso-2,6-diaminopimeloyl-D-alanyl-D-alanine synthetase (EC 6.3.2.10), encoded by G_PA14_57390.
- Undecaprenyl phosphate + UDP-N-acetylmuramoyl-L-alanyl-D-glutamyl-meso-2,6-diaminopimeloyl-D-alanyl-D-alanine -> UMP + Undecaprenyl-diphospho-N-acetylmuramoyl-L-alanyl-D-glutamyl-meso-2,6-diaminopimeloyl-D-alanyl-D-alanine in the cytosol. Phospho-N-acetylmuramoyl-pentapeptide-transferase (meso-2,6-diaminopimelate) (EC 2.7.8.13), encoded by G_PA14_57380.
- UDP-N-acetyl-D-glucosamine + Undecaprenyl-diphospho-N-acetylmuramoyl-L-alanyl-D-glutamyl-meso-2,6-diaminopimeloyl-D-alanyl-D-alanine -> H+ + UDP + Undecaprenyl-diphospho-N-acetylmuramoyl-(N-acetylglucosamine)-L-ala-D-glu-meso-2,6-diaminopimeloyl-D-ala-D-ala in the cytosol. UDP-N-acetylglucosamine-N-acetylmuramyl-(pentapeptide)pyrophosphoryl-undecaprenol N-acetylglucosamine transferase (EC 2.4.1.227), encoded by G_PA14_57340.
- Ethanolamine -> Ammonium + Acetaldehyde in the cytosol. Ethanolamine ammonia-lyase (EC 4.3.1.7), encoded by G_PA14_11770 and G_PA14_11760.
- ATP [cytosol] + Coenzyme A [cytosol] + H+ [periplasm] + Decanoate (n-C10:0) [periplasm] -> H+ [cytosol] + AMP [cytosol] + Diphosphate [cytosol] + Decanoyl-CoA (n-C10:0CoA) [cytosol]. Fatty-acid-CoA ligase (decanoate transport via vectoral Co-A coupling) (EC 6.2.1.-, 6.2.1.3), encoded by G_PA14_21370 or G_PA14_21340 or G_PA14_31470 or G_PA14_13110.
- H2O + Decanoyl-CoA (n-C10:0CoA) -> H+ + Coenzyme A + Decanoate (n-C10:0) in the cytosol. Fatty-acid-CoA thioesterase (decanoate) (EC 3.1.2.2, 3.1.2.-), encoded by G_PA14_12870.
- ATP [cytosol] + Coenzyme A [cytosol] + H+ [periplasm] + Dodecanoate (n-C12:0) [periplasm] -> H+ [cytosol] + AMP [cytosol] + Diphosphate [cytosol] + Dodecanoyl-CoA (n-C12:0CoA) [cytosol]. Fatty-acid-CoA ligase (dodecanoate transport via vectoral Co-A coupling) (EC 6.2.1.-, 6.2.1.3), encoded by G_PA14_21370 or G_PA14_21340 or G_PA14_31470 or G_PA14_13110.
- H2O + Dodecanoyl-CoA (n-C12:0CoA) -> H+ + Coenzyme A + Dodecanoate (n-C12:0) in the cytosol. Fatty-acid-CoA thioesterase (dodecanoate) (EC 3.1.2.2, 3.1.2.-), encoded by G_PA14_12870.
- ATP [cytosol] + Coenzyme A [cytosol] + H+ [periplasm] + Tetradecanoate (n-C14:0) [periplasm] -> H+ [cytosol] + AMP [cytosol] + Diphosphate [cytosol] + Tetradecanoyl-CoA (n-C14:0CoA) [cytosol]. Fatty-acid-CoA ligase (tetradecanoate transport via vectoral Co-A coupling) (EC 6.2.1.-, 6.2.1.3), encoded by G_PA14_21370 or G_PA14_21340 or G_PA14_31470 or G_PA14_13110.
- H2O + Tetradecanoyl-CoA (n-C14:0CoA) -> H+ + Coenzyme A + Tetradecanoate (n-C14:0) in the cytosol. Fatty-acid-CoA thioesterase (tetradecanoate) (EC 3.1.2.2, 3.1.2.-), encoded by G_PA14_12870.
- ATP [cytosol] + Coenzyme A [cytosol] + H+ [periplasm] + Tetradecenoate (n-C14:1) [periplasm] -> H+ [cytosol] + AMP [cytosol] + Diphosphate [cytosol] + Tetradecenoyl-CoA (n-C14:1CoA) [cytosol]. Fatty-acid-CoA ligase (tetradecenoate transport via vectoral Co-A coupling) (EC 6.2.1.-, 6.2.1.3), encoded by G_PA14_21370 or G_PA14_21340 or G_PA14_31470 or G_PA14_13110.
- H2O + Tetradecenoyl-CoA (n-C14:1CoA) -> H+ + Coenzyme A + Tetradecenoate (n-C14:1) in the cytosol. Fatty-acid-CoA thioesterase (tetradecenoate) (EC 3.1.2.-), encoded by G_PA14_12870.
- ATP [cytosol] + Coenzyme A [cytosol] + H+ [periplasm] + Hexadecanoate (n-C16:0) [periplasm] -> H+ [cytosol] + AMP [cytosol] + Diphosphate [cytosol] + Palmitoyl-CoA (n-C16:0CoA) [cytosol]. Fatty-acid-CoA ligase (hexadecanoate transport via vectoral Co-A coupling) (EC 6.2.1.-, 6.2.1.3), encoded by G_PA14_21370 or G_PA14_21340 or G_PA14_31470 or G_PA14_13110.
- H2O + Palmitoyl-CoA (n-C16:0CoA) -> H+ + Coenzyme A + Hexadecanoate (n-C16:0) in the cytosol. Fatty-acid-CoA thioesterase (hexadecanoate) (EC 3.1.2.2, 3.1.2.22, 3.1.2.-), encoded by G_PA14_12870.
- ATP [cytosol] + Coenzyme A [cytosol] + H+ [periplasm] + Hexadecenoate (n-C16:1) [periplasm] -> H+ [cytosol] + AMP [cytosol] + Diphosphate [cytosol] + Hexadecenoyl-CoA (n-C16:1CoA) [cytosol]. Fatty-acid-CoA ligase (hexadecenoate transport via vectoral Co-A coupling) (EC 6.2.1.-, 6.2.1.3), encoded by G_PA14_21370 or G_PA14_21340 or G_PA14_31470 or G_PA14_13110.
- H2O + Hexadecenoyl-CoA (n-C16:1CoA) -> H+ + Coenzyme A + Hexadecenoate (n-C16:1) in the cytosol. Fatty-acid-CoA thioesterase (hexadecenoate) (EC 3.1.2.-), encoded by G_PA14_12870.
- ATP [cytosol] + Coenzyme A [cytosol] + H+ [periplasm] + Octadecanoate (n-C18:0) [periplasm] -> H+ [cytosol] + AMP [cytosol] + Diphosphate [cytosol] + Stearoyl-CoA (n-C18:0CoA) [cytosol]. Fatty-acid-CoA ligase (octadecanoate transport via vectoral Co-A coupling) (EC 6.2.1.-, 6.2.1.3), encoded by G_PA14_21370 or G_PA14_21340 or G_PA14_31470 or G_PA14_13110.
- H2O + Stearoyl-CoA (n-C18:0CoA) -> H+ + Coenzyme A + Octadecanoate (n-C18:0) in the cytosol. Fatty-acid-CoA thioesterase (octadecanoate) (EC 3.1.2.2, 3.1.2.-), encoded by G_PA14_12870.
- ATP [cytosol] + Coenzyme A [cytosol] + H+ [periplasm] + Octadecenoate (n-C18:1) [periplasm] -> H+ [cytosol] + AMP [cytosol] + Diphosphate [cytosol] + Octadecenoyl-CoA (n-C18:1CoA) [cytosol]. Fatty-acid-CoA ligase (octadecenoate transport via vectoral Co-A coupling) (EC 6.2.1.-, 6.2.1.3), encoded by G_PA14_21370 or G_PA14_21340 or G_PA14_31470 or G_PA14_13110.
- H2O + Octadecenoyl-CoA (n-C18:1CoA) -> H+ + Coenzyme A + Octadecenoate (n-C18:1) in the cytosol. Fatty-acid-CoA thioesterase (octadecenoate) (EC 3.1.2.-), encoded by G_PA14_12870.
- ATP [cytosol] + Coenzyme A [cytosol] + H+ [periplasm] + Hexanoate (n-C6:0) [periplasm] -> H+ [cytosol] + AMP [cytosol] + Diphosphate [cytosol] + Hexanoyl-CoA (n-C6:0CoA) [cytosol]. Fatty-acid-CoA ligase (hexanoate transport via vectoral Co-A coupling) (EC 6.2.1.-, 6.2.1.3), encoded by G_PA14_21370 or G_PA14_21340 or G_PA14_31470 or G_PA14_13110.
- H2O + Hexanoyl-CoA (n-C6:0CoA) -> H+ + Coenzyme A + Hexanoate (n-C6:0) in the cytosol. Fatty-acid-CoA thioesterase (hexanoate) (EC 3.1.2.-), encoded by G_PA14_12870.
- ATP [cytosol] + Coenzyme A [cytosol] + H+ [periplasm] + Octanoate (n-C8:0) [periplasm] -> H+ [cytosol] + AMP [cytosol] + Diphosphate [cytosol] + Octanoyl-CoA (n-C8:0CoA) [cytosol]. Fatty-acid-CoA ligase (octanoate transport via vectoral Co-A coupling) (EC 6.2.1.-, 6.2.1.3), encoded by G_PA14_21370 or G_PA14_21340 or G_PA14_31470 or G_PA14_13110.
- H2O + Octanoyl-CoA (n-C8:0CoA) -> H+ + Coenzyme A + Octanoate (n-C8:0) in the cytosol. Fatty-acid-CoA thioesterase (octanoate) (EC 3.1.2.-), encoded by G_PA14_12870.
- Acetyl-CoA + D-Glucosamine 1-phosphate -> H+ + Coenzyme A + N-Acetyl-D-glucosamine 1-phosphate in the cytosol. Glucosamine-1-phosphate N-acetyltransferase (EC 2.3.1.157, 2.3.1.4, 2.7.7.23), encoded by G_PA14_73220.
- H+ + N-Acetyl-D-glucosamine 1-phosphate + UTP -> Diphosphate + UDP-N-acetyl-D-glucosamine in the cytosol. UDP-N-acetylglucosamine diphosphorylase (EC 2.7.7.23, 2.3.1.157), encoded by G_PA14_73220.
- Phosphoenolpyruvate + UDP-N-acetyl-D-glucosamine -> Phosphate + UDP-N-acetyl-3-O-(1-carboxyvinyl)-D-glucosamine in the cytosol. UDP-N-acetylglucosamine 1-carboxyvinyltransferase (EC 2.5.1.7), encoded by G_PA14_57810.
- H+ + Nicotinamide adenine dinucleotide phosphate - reduced + UDP-N-acetyl-3-O-(1-carboxyvinyl)-D-glucosamine -> Nicotinamide adenine dinucleotide phosphate + UDP-N-acetylmuramate in the cytosol. UDP-N-acetylenolpyruvoylglucosamine reductase (EC 1.3.1.98), encoded by G_PA14_25550.
- ATP + L-Alanine + UDP-N-acetylmuramate -> ADP + Phosphate + H+ + UDP-N-acetylmuramoyl-L-alanine in the cytosol. UDP-N-acetylmuramoyl-L-alanine synthetase (EC 6.3.2.8), encoded by G_PA14_57330.
- ATP + D-Glutamate + UDP-N-acetylmuramoyl-L-alanine -> ADP + Phosphate + H+ + UDP-N-acetylmuramoyl-L-alanyl-D-glutamate in the cytosol. UDP-N-acetylmuramoyl-L-alanyl-D-glutamate synthetase (EC 6.3.2.9), encoded by G_PA14_57370.
- ATP + Meso-2,6-Diaminoheptanedioate + UDP-N-acetylmuramoyl-L-alanyl-D-glutamate -> ADP + Phosphate + H+ + UDP-N-acetylmuramoyl-L-alanyl-D-gamma-glutamyl-meso-2,6-diaminopimelate in the cytosol. UDP-N-acetylmuramoyl-L-alanyl-D-glutamyl-meso-2,6-diaminopimelate synthetase (EC 6.3.2.13), encoded by G_PA14_57410.
- UDP-N-acetyl-D-glucosamine <-> UDP-N-acetyl-D-mannosamine in the cytosol. UDP-N-acetylglucosamine 2-epimerase (EC 5.1.3.14), encoded by G_PA14_23370.
- UDP-N-acetyl-D-glucosamine + Undecaprenyl phosphate -> UMP + Undecaprenyl diphospho N-acetyl-glucosamine in the cytosol. UDP-N-acetylglucosamine:undecaprenylphosphate N-acetylglucosamine -1-phosphate transferase (EC 2.4.1.-), encoded by G_PA14_23460.
- H+ + D-Glucose 1-phosphate + UTP -> UDPglucose + Diphosphate in the cytosol. UTP-glucose-1-phosphate uridylyltransferase (irreversible) (EC 2.7.7.64, 2.7.7.9), encoded by G_PA14_38350.
- L-Glutamine + D-Fructose 6-phosphate -> L-Glutamate + D-Glucosamine 6-phosphate in the cytosol. Glutamine-fructose-6-phosphate transaminase (EC 2.6.1.16), encoded by G_PA14_73170.
- D-Glucosamine 1-phosphate <-> D-Glucosamine 6-phosphate in the cytosol. Phosphoglucosamine mutase (EC 5.4.2.10), encoded by G_PA14_62840.
- D-Glutamate <-> L-Glutamate in the cytosol. Glutamate racemase (EC 5.1.1.3), encoded by G_PA14_61660.
- H+ + GDP + D-Mannose 1-phosphate -> Phosphate + GDP-D-mannose in the cytosol. Mannose-1-phosphate guanylyltransferase (GDP) (EC 2.7.7.22, 2.7.7.13, 5.3.1.8), encoded by G_PA14_18380.
- H2O + 1D-myo-Inositol 1-phosphate -> Phosphate + Myo-Inositol in the cytosol. Myo-inositol 1-phosphatase (EC 3.1.3.25), encoded by G_PA14_14680.
- H2O + Undecaprenyl diphosphate -> Phosphate + H+ + Undecaprenyl phosphate in the cytosol. Undecaprenyl-diphosphatase (EC 3.6.1.27), encoded by G_PA14_39190.
- H+ + D-Glucose 1-phosphate + DTTP -> Diphosphate + DTDPglucose in the cytosol. Glucose-1-phosphate thymidylyltransferase (EC 2.7.7.24), encoded by G_PA14_68200.
- DTDPglucose -> H2O + DTDP-4-dehydro-6-deoxy-D-glucose in the cytosol. DTDPglucose 4,6-dehydratase (EC 4.2.1.46), encoded by G_PA14_68170.
- DTDP-4-dehydro-6-deoxy-D-glucose -> DTDP-4-dehydro-6-deoxy-L-mannose in the cytosol. DTDP-4-dehydrorhamnose 3,5-epimerase (EC 5.1.3.13), encoded by G_PA14_68210.
- H+ + Nicotinamide adenine dinucleotide phosphate - reduced + DTDP-4-dehydro-6-deoxy-L-mannose -> Nicotinamide adenine dinucleotide phosphate + DTDP-L-rhamnose in the cytosol. DTDP-4-dehydrorhamnose reductase (EC 1.1.1.133), encoded by G_PA14_68190 or G_PA14_11250.

Genes: G_PA14_17190, G_PA14_25660, G_PA14_25690, G_PA14_43690, G_PA14_25670, G_PA14_57320, G_PA14_11770, G_PA14_11760, G_PA14_56600, G_PA14_12870, G_PA14_21370, G_PA14_21340, G_PA14_31470, G_PA14_13110, G_PA14_73220, G_PA14_38350, G_PA14_73170, G_PA14_61660, G_PA14_18380, G_PA14_14680, G_PA14_57380, G_PA14_62840, G_PA14_43680, G_PA14_57410, G_PA14_57810, G_PA14_57340, G_PA14_57370, G_PA14_57330, G_PA14_25550, G_PA14_39190, G_PA14_57390, G_PA14_23370, G_PA14_23460, G_PA14_68170, G_PA14_68200, G_PA14_68210, G_PA14_68190, G_PA14_11250